Novobiocin biosynthesis in Zygosaccharomyces rouxii (strain ATCC 2623 / CBS 732 / NBRC 1130 / NCYC 568 / NRRL Y-229)
Subsystem of Path2Models BMID000000140682, a genome-scale metabolic model of Zygosaccharomyces rouxii (strain ATCC 2623 / CBS 732 / NBRC 1130 / NCYC 568 / NRRL Y-229). It holds 2 reactions and 7 genes.
The model assigns no subsystems; reactions are grouped by the KEGG pathway of their KEGG reaction, so a group may be only a fragment of its pathway. Arrows are two-way because the pipeline did not curate directions.

1. L-tyrosine:2-oxoglutarate aminotransferase (MNXR32524_i), EC 2.6.1.1, 2.6.1.5, 2.6.1.57, 2.6.1.9
   2-oxoglutarate + L-tyrosine zwitterion <-> 3-(4-hydroxyphenyl)pyruvate + L-glutamate  (intracellular)
   Genes: ZYRO0C06028g or ZYRO0B09350g or ZYRO0G03278g or ZYRO0A01672g or ZYRO0G05346g

2. Prephenate:NAD+ oxidoreductase(decarboxylating) (MNXR4402_i), EC 1.3.1.12, 1.3.1.43, 1.3.1.52
   prephenate + NAD(+) <-> NADH(2-) + CO(2) + 3-(4-hydroxyphenyl)pyruvate  (intracellular)
   Genes: ZYRO0A10384g or ZYRO0F04422g